Sphingolipid metabolism - Enterobacter hormaechei NCTC 9394
KEGG pathway eclo00600
Organism: Enterobacter hormaechei NCTC 9394 (Prokaryotes > Bacteria > Enterobacteria > Enterobacter)
Genes are placed on KEGG's reference pathway by orthology. The organism may not use every step.
Class: Metabolism > Lipid metabolism

Reactions
- Digalactosylceramide => Galactosylceramide. Digalactosylceramide + H2O <=> Galactosylceramide + D-Galactose (R04019, EC 3.2.1.22). Catalysed by alpha-galactosidase: ENC_00550.
- Gangliotriaosylceramide-II3 sulfate => Lactosylceramide sulfate. Gangliotriaosylceramide-II3 sulfate + H2O <=> Lactosylceramide sulfate + N-Acetyl-D-galactosamine (R12963, EC 3.2.1.52). Catalysed by hexosaminidase: ENC_43690.
- Globoside => alpha-D-Galactosyl-(1->4)-beta-D-galactosyl-(1->4)-beta-D-glucosyl-(1<->1)-ceramide. alpha-D-Galactosyl-(1->4)-beta-D-galactosyl-(1->4)-beta-D-glucosyl-(1<->1)-ceramide + N-Acetyl-D-galactosamine <=> Globoside + H2O (R04184, EC 3.2.1.52). Catalysed by hexosaminidase: ENC_43690.
- alpha-D-Galactosyl-(1->4)-beta-D-galactosyl-(1->4)-beta-D-glucosyl-(1<->1)-ceramide => Lactosylceramide. alpha-D-Galactosyl-(1->4)-beta-D-galactosyl-(1->4)-beta-D-glucosyl-(1<->1)-ceramide + H2O <=> D-Galactose + Lactosylceramide (R03618, EC 3.2.1.22). Catalysed by alpha-galactosidase: ENC_00550.
- N-Acetyl-D-galactosaminyl-(N-acetylneuraminyl)-D-galactosyl-D-glucosylceramide => GM3. N-Acetyl-D-galactosaminyl-(N-acetylneuraminyl)-D-galactosyl-D-glucosylceramide + H2O <=> GM3 + N-Acetyl-D-galactosamine (R04586, EC 3.2.1.52). Catalysed by hexosaminidase: ENC_43690.
- GA2 => Lactosylceramide. GA2 + H2O <=> Lactosylceramide + N-Acetyl-D-galactosamine (R03492, EC 3.2.1.52). Catalysed by hexosaminidase: ENC_43690.
